Glutamate metabolism in Corynebacterium glutamicum ATCC 13032
Subsystem of iCW773 (notblank/sys-Bio-Cobra), a genome-scale metabolic model of Corynebacterium glutamicum ATCC 13032. It holds 5 reactions and 6 genes.
The model file names no subsystems; reactions are grouped by the subsystem or pathway that their identifiers have in BiGG, VMH, KEGG or MetaCyc, so a group may be only a fragment of its pathway.

1. glutamate dehydrogenase (NADP) (GLUDy), EC 1.4.1.13, 1.4.1.3, 1.4.1.4
   2-Oxoglutarate + H+ + NADPH + Ammonium => L-Glutamate + H2O + NADP+  (cytosol)
   Genes: cg2280

2. glutamine synthetase (GLNS), EC 6.3.1.2
   ATP + L-Glutamate + Ammonium => ADP + L-Glutamine + H+ + Phosphate  (cytosol)
   Genes: cg2429 and cg2447

3. glutaminase (GLUN), EC 1.4.1.13, 1.4.7.1, 3.5.1.2
   L-Glutamine + H2O => L-Glutamate + Ammonium  (cytosol)
   Genes: cg2728

4. Glutamate Decarboxylase (GLUDC), EC 4.1.1.15
   L-Glutamate + H+ => 4-Aminobutanoate + CO2  (cytosol)

5. glutamate synthase (NADPH) (GLUSy), EC 1.4.1.13
   2-Oxoglutarate + L-Glutamine + H+ + NADPH => 2 L-Glutamate + NADP+  (cytosol)
   Genes: cg0229 and cg0230